One subsystem of 1496.2550.PATRIC.KEGGprot.bhi (csbl/cdifficile_diet_interactions), a genome-scale metabolic model of an organism or community that the file does not name: 10 reactions and 5 genes.
The model file names no subsystems; reactions are grouped by the subsystem or pathway that their identifiers have in BiGG, VMH, KEGG or MetaCyc, so a group may be only a fragment of its pathway.
Identifiers like metz:METMT2_0748 are KEGG genes, often of other species, which seem to stand in for this genome's matching genes.

- Pyridoxol + O2 => Pyridoxal + H2O2 in the cytosol. Pyridoxine:oxygen oxidoreductase (deaminating) (EC 1.1.3.12, 1.4.3.5), encoded by metz:METMT2_0748.
- ATP + Pyridoxal <=> ADP + Pyridoxal phosphate + H+ in the cytosol. Rxnbwi-11.D (EC 2.7.1.35), encoded by cdf:CD630_13530.
- PM + H2O + O2 => NH3 + H2O2 + Pyridoxal in the cytosol. Pyridoxamine:oxygen oxidoreductase (deaminating) (EC 1.4.3.5), encoded by metz:METMT2_0748.
- 4-(Phosphonooxy)-threonine + NAD <=> 2-Amino-3-oxo-4-phosphonooxybutyrate + NADH + H+ in the cytosol. NAD-dependent threonine 4-phosphate dehydrogenase (EC 1.1.1.262), encoded by rhj:HZY79_12550.
- H+ + 2-Amino-3-oxo-4-phosphonooxybutyrate => 3-Amino-2-oxopropyl phosphate + CO2 in the cytosol. rxn05116, encoded by rhj:HZY79_12550.
- H2O + 4-(Phosphonooxy)-threonine => 4-Hydroxy-L-threonine + Phosphate in the cytosol. O-Phospho-4-hydroxy-L-threonine phospho-lyase (adding water) (EC 4.2.3.1), encoded by cdc:CD196_1982 or bcg:BCG9842_B3356.
- ATP + Pyridoxol <=> ADP + H+ + Pyridoxine phosphate in the cytosol. 2.7.1.35 (Plastidal) (EC 2.7.1.-), encoded by cdf:CD630_13530.
- O2 + Pyridoxine phosphate => Pyridoxal phosphate + H2O2 in the cytosol. 1.4.3.5 (Plastidal), encoded by metz:METMT2_0748.
- ATP + PM <=> ADP + H+ + Pyridoxamine phosphate in the cytosol. 2.7.1.35 (Plastidal), encoded by cdf:CD630_13530.
- H2O + Pyridoxamine phosphate + O2 => NH3 + Pyridoxal phosphate + H2O2 in the cytosol. 1.4.3.5 (Plastidal), encoded by metz:METMT2_0748.

Genes: metz:METMT2_0748, rhj:HZY79_12550, cdc:CD196_1982, bcg:BCG9842_B3356, cdf:CD630_13530

Subsystem: Vitamin B6 metabolism